One subsystem of Lactobacillus floricola DSM 23037 = JCM 16512 (Tjmoutinho/Lactobacillus), a genome-scale metabolic model of Holzapfeliella floricola DSM 23037 = JCM 16512: 3 reactions and 1 gene.
The model file names no subsystems; reactions are grouped by the subsystem or pathway that their identifiers have in BiGG, VMH, KEGG or MetaCyc, so a group may be only a fragment of its pathway.

reaction | equation | compartment | EC | gene rule | PMID
4-hydroxy-5-phenyltetrahydro-1,3-oxazin-2-one:NAD+ oxidoreductase | NAD + 4-Hydroxy-5-phenyltetrahydro-1,3-oxazin-2-one <=> NADH + H+ + 5-Phenyl-1,3-oxazinane-2,4-dione | cytosol | 1.1.1.1 | 1423744_._3_._peg_._2056 | -
alcophosphamide:NAD+ oxidoreductase | NADH + H+ + Aldophosphamide <=> NAD + Alcophosphamide | cytosol | 1.1.1.1 | 1423744_._3_._peg_._2056 | -
2-phenyl-1,3-propanediol monocarbamate:NAD+ oxidoreductase | NAD + 2-Phenyl-1,3-propanediol monocarbamate <=> NADH + H+ + 3-Carbamoyl-2-phenylpropionaldehyde | cytosol | 1.1.1.1 | 1423744_._3_._peg_._2056 | -

Subsystem: Drug metabolism - cytochrome P450